ML_bin_25_pep (JianfengLiu1/Biohydrogen_GEMs_iMeta): Stickland Reaction
Organism: an organism or community that the file does not name
5 reactions and 3 genes.
The model file names no subsystems; reactions are grouped by the subsystem or pathway that their identifiers have in BiGG, VMH, KEGG or MetaCyc, so a group may be only a fragment of its pathway.

1. D-alanine transaminase, EC 2.6.1.21
   2-Oxoglutarate + D-Alanine <=> D-Glutamate + Pyruvate  (cytosol)
   Genes: ML_bin_25_GM001055

2. OIVD2E
   (S)-3-Methyl-2-oxopentanoate + Coenzyme A + 4 H+ + Nicotinamide adenine dinucleotide => CO2 + 2-methylbutanoyl-CoA + Nicotinamide adenine dinucleotide - reduced  (cytosol)

3. VOR2bE
   3-Methyl-2-oxobutanoate + Coenzyme A + Oxidized ferredoxin => CO2 + Reduced ferredoxin + H+ + Isobutyryl-CoA  (cytosol)
   Genes: ML_bin_25_GM002277

4. PIBT
   Isobutyryl-CoA + Phosphate => Coenzyme A + Isobutanoylphosphate  (cytosol)
   Genes: ML_bin_25_GM001434

5. SR3
   ADP + H+ + Isobutanoylphosphate => ATP + Isobutyric acid  (cytosol)